Diterpenoid biosynthesis in Pseudomonas aeruginosa PAO1
Subsystem of Pseudomonas_aeruginosa_PAO1_SEED_model (cdanielmachado/carveme_paper), a genome-scale metabolic model of Pseudomonas aeruginosa PAO1. It holds 3 reactions and 2 genes.
The model file names no subsystems; reactions are grouped by the subsystem or pathway that their identifiers have in BiGG, VMH, KEGG or MetaCyc, so a group may be only a fragment of its pathway.

- O2 + 2-Oxoglutarate + Gibberellin A9 <=> CO2 + Succinate + Gibberellin A4 in the cytosol_0. gibberellin 20 2 oxoglutarate oxygen oxidoreductase 3beta hydroxylating (EC 1.14.11.-, 1.14.11.15), encoded by tauD.
- O2 + 2-Oxoglutarate + Gibberellin 20 <=> CO2 + Succinate + Gibberellin 1 in the cytosol_0. Gibberellin 20 2 oxoglutarate oxygen oxidoreductase 3beta hydroxylating (EC  1.14.11.15, 1.14.11.15), encoded by tauD.
- NADPH + O2 + H+ + Taxa-4(20),11(12)-dien-5alpha-ol <=> H2O + NADP + Taxa-4(20),11(12)-dien-5alpha,13alpha-diol in the cytosol_0. Taxa 420 11 dien 5alpha ol NADPH oxygen oxidoreductase 13alpha hyroxylating (EC 1.14.13.77), encoded by PA1538.